bin39.mdl (vicru93/Community-scale-metabolic-modelling-in-AD): Pantothenate and CoA biosynthesis
Organism: an organism or community that the file does not name
12 reactions and 20 genes.
The model file names no subsystems; reactions are grouped by the subsystem or pathway that their identifiers have in BiGG, VMH, KEGG or MetaCyc, so a group may be only a fragment of its pathway.

1. CoA:apo-[acyl-carrier-protein] pantetheinephosphotransferase (rxn06023_c0), EC 2.7.8.7, 2.7.8.-
   CoA + apo-ACP <-> Adenosine 3-5-bisphosphate + ACP  (cytosol)
   Genes: bin39.fa_assembly.RAST.CDS.2315 and bin39.fa_assembly.RAST.CDS.694 and bin39.fa_assembly.RAST.CDS.694_mRNA and bin39.fa_assembly.RAST.CDS.2315_mRNA
   Rhea 12071; KEGG R01625; MetaNetX MNXR95403, MNXR107095

2. ATP:pantothenate 4'-phosphotransferase (rxn12510_c0), EC 2.7.1.33
   ATP + PAN -> ADP + H+ + 4-phosphopantothenate  (cytosol)
   Genes: (bin39.fa_assembly.RAST.CDS.2499_mRNA and bin39.fa_assembly.RAST.CDS.2499) or (bin39.fa_assembly.RAST.CDS.667 and bin39.fa_assembly.RAST.CDS.667_mRNA)
   Rhea 16374, 16376; KEGG R03018; MetaNetX MNXR139165, MNXR103050

3. (R)-4'-Phosphopantothenate:L-cysteine ligase (rxn09177_c0), EC 6.3.2.5
   CTP + L-Cysteine + 4-phosphopantothenate -> PPi + CMP + 2 H+ + (R)-4'-Phosphopantothenoyl-L-cysteine  (cytosol)
   Genes: bin39.fa_assembly.RAST.CDS.3617_mRNA and bin39.fa_assembly.RAST.CDS.3618 and bin39.fa_assembly.RAST.CDS.3617
   Rhea 19398, 19400; KEGG R04231; MetaNetX MNXR103119

4. N-[(R)-4'-Phosphopantothenoyl]-L-cysteine carboxy-lyase (rxn02341_c0), EC 4.1.1.36
   H+ + (R)-4'-Phosphopantothenoyl-L-cysteine -> CO2 + Phosphopantetheine  (cytosol)
   Genes: bin39.fa_assembly.RAST.CDS.3618
   Rhea 16794, 16796; KEGG R03269; MetaNetX MNXR103098, MNXR138714

5. ATP:pantetheine-4'-phosphate adenylyltransferase (rxn02175_c0), EC 2.7.7.3
   ATP + Phosphopantetheine -> PPi + Dephospho-CoA  (cytosol)
   Genes: bin39.fa_assembly.RAST.CDS.3375 and bin39.fa_assembly.RAST.CDS.3375_mRNA
   Rhea 19804, 19802; KEGG R03035; MetaNetX MNXR95892, MNXR141973

6. ATP:dephospho-CoA 3'-phosphotransferase (rxn00100_c0), EC 2.7.1.24
   ATP + Dephospho-CoA -> ADP + CoA + H+  (cytosol)
   Genes: bin39.fa_assembly.RAST.CDS.2329 and bin39.fa_assembly.RAST.CDS.2329_mRNA
   Rhea 18248, 18246; KEGG R00130; MetaNetX MNXR97762

7. (R)-4'-Phosphopantothenate:L-cysteine ligase (rxn12512_c0), EC 6.3.2.5, 6.3.2.51
   ATP + L-Cysteine + 4-phosphopantothenate -> PPi + AMP + 2 H+ + (R)-4'-Phosphopantothenoyl-L-cysteine  (cytosol)
   Genes: bin39.fa_assembly.RAST.CDS.3617_mRNA and bin39.fa_assembly.RAST.CDS.3618 and bin39.fa_assembly.RAST.CDS.3617
   Rhea 25157, 25159; KEGG R04230; MetaNetX MNXR103120

8. ATP:pantothenate 4'-phosphotransferase (rxn03047_c0), EC 2.7.1.33
   ATP + N-Pantothenoylcysteine -> ADP + H+ + (R)-4'-Phosphopantothenoyl-L-cysteine  (cytosol)
   Genes: bin39.fa_assembly.RAST.CDS.2499_mRNA and bin39.fa_assembly.RAST.CDS.2499
   KEGG R04391; MetaNetX MNXR95866

9. (R)-Pantoate:NADP+ 2-oxidoreductase (rxn01790_c0), EC 1.1.1.169
   NADP + Pantoate <-> NADPH + H+ + 2-Dehydropantoate  (cytosol)
   Genes: bin39.fa_assembly.RAST.CDS.2813_mRNA and bin39.fa_assembly.RAST.CDS.2813
   Rhea 16236, 16235; KEGG R02472; MetaNetX MNXR97779, MNXR141943

10. ATP:pantothenate 4'-phosphotransferase (rxn02128_c0), EC 2.7.1.33, 2.7.1.34
   ATP + Pantetheine -> ADP + H+ + Phosphopantetheine  (cytosol)
   Genes: (bin39.fa_assembly.RAST.CDS.2499_mRNA and bin39.fa_assembly.RAST.CDS.2499) or (bin39.fa_assembly.RAST.CDS.667 and bin39.fa_assembly.RAST.CDS.667_mRNA)
   Rhea 22475; KEGG R02971; MetaNetX MNXR138055, MNXR95885

11. 2,3-Dihydroxy-3-methylbutanoate:NADP+ oxidoreductase (isomerizing) (rxn02186_c0), EC 1.1.1.86
   NADPH + H+ + ALCTT <-> NADP + 2,3-Dihydroxy-isovalerate  (cytosol)
   Genes: bin39.fa_assembly.RAST.CDS.465
   KEGG R03051; MetaNetX MNXR107913

12. 2,3-Dihydroxy-3-methylbutanoate hydro-lyase (rxn00898_c0), EC 4.2.1.9
   2,3-Dihydroxy-isovalerate -> H2O + 3-Methyl-2-oxobutanoate  (cytosol)
   Genes: bin39.fa_assembly.RAST.CDS.463 and bin39.fa_assembly.RAST.CDS.463_mRNA
   Rhea 24810, 20939; KEGG R01209; MetaNetX MNXR106867

Genes: bin39.fa_assembly.RAST.CDS.3617_mRNA, bin39.fa_assembly.RAST.CDS.3618, bin39.fa_assembly.RAST.CDS.3617, bin39.fa_assembly.RAST.CDS.463, bin39.fa_assembly.RAST.CDS.463_mRNA, bin39.fa_assembly.RAST.CDS.2329, bin39.fa_assembly.RAST.CDS.2329_mRNA, bin39.fa_assembly.RAST.CDS.3375, bin39.fa_assembly.RAST.CDS.3375_mRNA, bin39.fa_assembly.RAST.CDS.2315, bin39.fa_assembly.RAST.CDS.694, bin39.fa_assembly.RAST.CDS.694_mRNA, bin39.fa_assembly.RAST.CDS.2315_mRNA, bin39.fa_assembly.RAST.CDS.2499_mRNA, bin39.fa_assembly.RAST.CDS.2499, bin39.fa_assembly.RAST.CDS.667, bin39.fa_assembly.RAST.CDS.667_mRNA, bin39.fa_assembly.RAST.CDS.2813_mRNA, bin39.fa_assembly.RAST.CDS.2813, bin39.fa_assembly.RAST.CDS.465